Transport [c, e] in Saccharomyces cerevisiae S288C (part 2 of 2)
Subsystem of The Consensus Genome-Scale Metabolic Model of Yeast (hongzhonglu/digital_cell_course), a genome-scale metabolic model of Saccharomyces cerevisiae S288C. It holds 213 reactions and 91 genes.

- H+ [extracellular] + cytidine 2'-phosphate [extracellular] <=> H+ [cytoplasm] + cytidine 2'-phosphate [cytoplasm]. Cytidine- 2'- Monophosphate transport in via proton symport, no gene assigned. added after the Biolog update (PR #149); seed:rxn05724;cytidine 2'-phosphate_P Source
- H+ [extracellular] + 2',3'-cyclic UMP [extracellular] <=> H+ [cytoplasm] + 2',3'-cyclic UMP [cytoplasm]. 2',3'-Cyclic UMP transport in via proton symport, no gene assigned. added after the Biolog update (PR #149); seed:rxn11402;2',3'-cyclic UMP_P Source
- H+ [extracellular] + 3-sulfino-L-alanine [extracellular] <=> H+ [cytoplasm] + 3-sulfino-L-alanine [cytoplasm]. 3-Sulfino-L-alanine transport via proton antiport, no gene assigned. added after the Biolog update (PR #149); seed:rxn12567;3-sulfino-L-alanine_S Source
- 3'-AMP [extracellular] <=> 3'-AMP [cytoplasm]. 3AMP transport via diffusion (extracellular to periplasm), no gene assigned. added after the Biolog update (PR #149); seed:rxn07973;3'-AMP_P Source
- H+ [extracellular] + 6-O-alpha-D-glucopyranosyl-D-fructofuranose [extracellular] <=> H+ [cytoplasm] + 6-O-alpha-D-glucopyranosyl-D-fructofuranose [cytoplasm]. Palatinose transport in via proton symport, no gene assigned. added after the Biolog update (PR #149); seed:rxn05629;6-O-alpha-D-glucopyranosyl-D-fructofuranose_C Source
- H+ [extracellular] + N-acetyl-L-cysteine [extracellular] <=> H+ [cytoplasm] + N-acetyl-L-cysteine [cytoplasm]. Acetylcysteine transport via proton symport, no gene assigned. added after the Biolog update (PR #149); seed:rxn12528;N-acetyl-L-cysteine_S Source
- tetrathionate [extracellular] <=> tetrathionate [cytoplasm]. etrathionate transport via diffusion, no gene assigned. added after the Biolog update (PR #149); bigg:TETtex;tetrathionate_S Source
- H+ [extracellular] + 5-dehydro-D-gluconate [extracellular] <=> H+ [cytoplasm] + 5-dehydro-D-gluconate [cytoplasm]. 5-Dehydro-D-gluconate transport via proton symport, no gene assigned. added after the Biolog update (PR #149); rhea:28819;5-dehydro-D-gluconate_C Source
- H+ [extracellular] + Ala-Asp [extracellular] <=> H+ [cytoplasm] + Ala-Asp [cytoplasm]. ala-L-asp-L transport via proton symport, encoded by DAL5 [YJR152W] or PTR2 [YKR093W]. added after the Biolog update (PR #149); seed:rxn12628;Ala-Asp_N Source
- H+ [extracellular] + 2',3'-cyclic CMP [extracellular] <=> H+ [cytoplasm] + 2',3'-cyclic CMP [cytoplasm]. 2',3'-Cyclic CMP transport in via proton symport, no gene assigned. added after the Biolog update (PR #149); seed:rxn11401;2',3'-cyclic CMP_P Source
- methanol [cytoplasm] => methanol [extracellular]. Methanol diffusion, no gene assigned. added after the Biolog update (PR #149); rhea:34871;methyl alpha-D-glucopyranoside_C Source
- H+ [extracellular] + methyl alpha-D-glucopyranoside [extracellular] <=> H+ [cytoplasm] + methyl alpha-D-glucopyranoside [cytoplasm]. alpha-Methyl-D-glucoside transport via proton symport, no gene assigned. added after the Biolog update (PR #149); seed:rxn12524;methyl alpha-D-glucopyranoside_C Source | MetaNetX ID curated (PR #220)
- D-tagatose [extracellular] <=> D-tagatose [cytoplasm]. D-tagatose uptake via diffusion, encoded by HXT15 [YDL245C] or HXT7 [YDR342C] or HXT6 [YDR343C] or HXT3 [YDR345C] or HXT13 [YEL069C] or HXT10 [YFL011W] or HXT4 [YHR092C] or HXT1 [YHR094C] or HXT5 [YHR096C] or HXT8 [YJL214W] or HXT9 [YJL219W] or HXT16 [YJR158W] or HXT2 [YMR011W] or HXT17 [YNR072W] or HXT11 [YOL156W]. added after the Biolog update (PR #149); D-tagatose_C Source
- H+ [extracellular] + Ala-Gln [extracellular] <=> H+ [cytoplasm] + Ala-Gln [cytoplasm]. Ala-Gln transport via proton symport, encoded by DAL5 [YJR152W] or PTR2 [YKR093W]. added after the Biolog update (PR #149); seed:rxn12568;Ala-Gln_N Source
- H+ [extracellular] + Ala-Thr [extracellular] <=> H+ [cytoplasm] + Ala-Thr [cytoplasm]. Ala-Thr transport via proton symport (extracellular to cytosol), encoded by DAL5 [YJR152W] or PTR2 [YKR093W]. added after the Biolog update (PR #149); Ala-Thr_N Source
- H+ [extracellular] + Gly-Asn [extracellular] <=> H+ [cytoplasm] + Gly-Asn [cytoplasm]. Gly-Asn transport via proton symport (extracellular to cytosol), encoded by DAL5 [YJR152W] or PTR2 [YKR093W]. added after the Biolog update (PR #149); Gly-Asn_N Source
- glycerol 1-phosphate [extracellular] <=> glycerol 1-phosphate [cytoplasm]. glycerol 1-phosphate transport, no gene assigned. added after the Biolog update (PR #149); glycerol 1-phosphate_P Source
- H+ [extracellular] + O-phosphonatooxy-D-serine(2-) [extracellular] <=> H+ [cytoplasm] + O-phosphonatooxy-D-serine(2-) [cytoplasm]. D-O-Phosphoserine transport in/out via proton symport, no gene assigned. added after the Biolog update (PR #149); seed:rxn05639;O-phosphonatooxy-D-serine(2-)_P Source
- H+ [extracellular] + Ala-Glu [extracellular] <=> H+ [cytoplasm] + Ala-Glu [cytoplasm]. L-alanyl-L-glutamate transport in via proton symport, encoded by DAL5 [YJR152W] or PTR2 [YKR093W]. added after the Biolog update (PR #149); rhea:35131;Ala-Glu_N Source
- H+ [extracellular] + L-cysteate [extracellular] <=> H+ [cytoplasm] + L-cysteate [cytoplasm]. L-Cysteate transport via proton symport, no gene assigned. added after the Biolog update (PR #149); seed:rxn12602;L-cysteate_S Source
- H+ [extracellular] + 2-hydroxyethane-1-sulfonate [extracellular] <=> H+ [cytoplasm] + 2-hydroxyethane-1-sulfonate [cytoplasm]. 2-Hydroxyethanesulfonate transport via proton symport, no gene assigned. added after the Biolog update (PR #149); seed:rxn12535;2-hydroxyethane-1-sulfonate_S Source
- H+ [extracellular] + 3-oxalomalate(3-) [extracellular] <=> H+ [cytoplasm] + 3-oxalomalate(3-) [cytoplasm]. 3-Oxalomalate transport via proton symport, no gene assigned. added after the Biolog update (PR #149); seed:rxn12545;3-oxalomalate(3-)_C Source
- H+ [extracellular] + Gly-Gln [extracellular] <=> H+ [cytoplasm] + Gly-Gln [cytoplasm]. Gly-Gln transport via proton symport, encoded by DAL5 [YJR152W] or PTR2 [YKR093W]. added after the Biolog update (PR #149); seed:rxn12555;Gly-Gln_N Source
- H+ [extracellular] + N(alpha)-acetyl-L-methionine [extracellular] <=> H+ [cytoplasm] + N(alpha)-acetyl-L-methionine [cytoplasm]. N-Acetylmethionine transport via proton symport, no gene assigned. added after the Biolog update (PR #149); seed:rxn12570;N(alpha)-acetyl-L-methionine_S Source
- H+ [extracellular] + O(4)-phospho-L-tyrosine [extracellular] <=> H+ [cytoplasm] + O(4)-phospho-L-tyrosine [cytoplasm]. Phosphotyrosine transport via proton symport, no gene assigned. added after the Biolog update (PR #149); seed:rxn12580;O(4)-phospho-L-tyrosine_P Source
- H+ [extracellular] + Ala-His [extracellular] <=> H+ [cytoplasm] + Ala-His [cytoplasm]. Ala-His transport via proton symport, encoded by DAL5 [YJR152W] or PTR2 [YKR093W]. added after the Biolog update (PR #149); seed:rxn12594;Ala-His_N Source
- thymidine 3'-monophosphate [extracellular] <=> thymidine 3'-monophosphate [cytoplasm]. thymidine 3-monophosphate transport, no gene assigned. added after the Biolog update (PR #149); thymidine 3'-monophosphate_P Source
- thymidine 5'-monophosphate [extracellular] <=> thymidine 5'-monophosphate [cytoplasm]. thymidine 5-monophosphate transport, no gene assigned. added after the Biolog update (PR #149); thymidine 5'-monophosphate_P Source
- H+ [extracellular] + Gly-Glu [extracellular] <=> H+ [cytoplasm] + Gly-Glu [cytoplasm]. Gly-Glu transport via proton symport (extracellular to cytosol), encoded by DAL5 [YJR152W] or PTR2 [YKR093W]. added after the Biolog update (PR #149); Gly-Glu_N Source
- 2',3'-cyclic GMP [extracellular] <=> 2',3'-cyclic GMP [cytoplasm]. 23cGMP transport via diffusion (extracellular to periplasm), no gene assigned. added after the Biolog update (PR #149); seed:rxn07927;2',3'-cyclic GMP_P Source
- H+ [extracellular] + 2-phospho-D-glyceric acid [extracellular] <=> 2-phospho-D-glyceric acid [cytoplasm] + H+ [cytoplasm]. D-Glycerate 2-phosphate transport in/out via proton symport, no gene assigned. added after the Biolog update (PR #149); seed:rxn05474;2-phospho-D-glyceric acid_P Source
- H+ [extracellular] + 3-phosphonato-D-glycerate(3-) [extracellular] <=> 3-phosphonato-D-glycerate(3-) [cytoplasm] + H+ [cytoplasm]. 3-Phospho-D-glycerate transport in/out via proton symport, no gene assigned. added after the Biolog update (PR #149); seed:rxn05479;3-phosphonato-D-glycerate(3-)_P Source
- D-glucose 1-phosphate [extracellular] <=> D-glucose 1-phosphate [cytoplasm]. D-glucose 1-phosphate transport via diffusion, no gene assigned. added after the Biolog update (PR #149); seed:rxn08545;D-glucose 1-phosphate_P Source
- carbamoyl phosphate [extracellular] <=> carbamoyl phosphate [cytoplasm]. carbamoyl phosphate nuclear transport via diffusion, no gene assigned. added after the Biolog update (PR #149); seed:rxn09823;carbamoyl phosphate_P Source
- H+ [extracellular] + Met-Ala [extracellular] <=> H+ [cytoplasm] + Met-Ala [cytoplasm]. Met-Ala transport via proton symport (extracellular to cytosol), encoded by DAL5 [YJR152W] or PTR2 [YKR093W]. added after the Biolog update (PR #149); Met-Ala_N Source
- H+ [extracellular] + 3-phospho-serine [extracellular] <=> 3-phospho-serine [cytoplasm] + H+ [cytoplasm]. O-Phospho-L-serine transport in via proton symport, no gene assigned. added after the Biolog update (PR #149); seed:rxn05640;3-phospho-serine_P Source
- H+ [extracellular] + GMP [extracellular] <=> GMP [cytoplasm] + H+ [cytoplasm]. GMP transport via proton symport, no gene assigned. added after the Biolog update (PR #149); seed:rxn05471;GMP_P Source
- myo-inositol hexakisphosphate [extracellular] <=> myo-inositol hexakisphosphate [cytoplasm]. myo-inositol phosphate transport via diffusion (extracellular to periplasm), no gene assigned. added after the Biolog update (PR #149); seed:rxn08925;myo-inositol hexakisphosphate_P Source
- D-glucose 6-phosphate [extracellular] <=> D-glucose 6-phosphate [cytoplasm]. D-glucose 6-phosphate transport, no gene assigned. added after the Biolog update (PR #149); bigg:G6Ptex;D-glucose 6-phosphate_P Source | MetaNetX ID curated (PR #220)
- UMP [extracellular] <=> UMP [cytoplasm]. UMP transport, no gene assigned. added after the Biolog update (PR #149); rhea:27926;UMP_P Source
- H+ [extracellular] + phosphoenolpyruvate [extracellular] <=> H+ [cytoplasm] + phosphoenolpyruvate [cytoplasm]. Phosphoenolpyruvate transport in via proton symport, no gene assigned. added after the Biolog update (PR #149); seed:rxn05630;phosphoenolpyruvate_P Source
- D-mannose 6-phosphate [extracellular] <=> D-mannose 6-phosphate [cytoplasm]. Mannose 6-phosphate transport via diffusion (extracellular to periplasm), no gene assigned. added after the Biolog update (PR #149); seed:rxn08880;D-mannose 6-phosphate_P Source
- H+ [extracellular] + 6-phospho-D-gluconate [extracellular] <=> 6-phospho-D-gluconate [cytoplasm] + H+ [cytoplasm]. 6-Phospho-D-gluconate transport in/out via proton symport, no gene assigned. added after the Biolog update (PR #149); seed:rxn05482;6-phospho-D-gluconate_P Source
- H+ [extracellular] + D-mannose 1-phosphate [extracellular] <=> D-mannose 1-phosphate [cytoplasm] + H+ [cytoplasm]. MAN1P transport in/out via proton symport, no gene assigned. added after the Biolog update (PR #149); seed:rxn05609;D-mannose 1-phosphate_P Source
- 2 H+ [extracellular] + diphosphate [extracellular] <=> diphosphate [cytoplasm] + 2 H+ [cytoplasm]. Pyrophosphate transport in via proton symport, no gene assigned. added after the Biolog update (PR #149); seed:rxn11395;diphosphate_P Source
- choline phosphate [extracellular] <=> choline phosphate [cytoplasm]. Choline phosphate intracellular transport, no gene assigned. added after the Biolog update (PR #149); choline phosphate_P Source
- thiosulfate [extracellular] <=> thiosulfate [cytoplasm]. thiosulfate transport, no gene assigned. added after the Biolog update (PR #149); rhea:32807;thiosulfate_S Source
- H+ [extracellular] + AMP [extracellular] <=> AMP [cytoplasm] + H+ [cytoplasm]. AMP transport in/out via proton symport, no gene assigned. added after the Biolog update (PR #149); seed:rxn05497;AMP_P Source
- 2',3'-cyclic AMP [extracellular] <=> 2',3'-cyclic AMP [cytoplasm]. 23cAMP transport via diffusion (extracellular to periplasm), no gene assigned. added after the Biolog update (PR #149); seed:rxn07925;2',3'-cyclic AMP_P Source
- H+ [extracellular] + adenosine 2'-phosphate [extracellular] <=> adenosine 2'-phosphate [cytoplasm] + H+ [cytoplasm]. Adenosine- 2'-Monophosphate transport in via proton symport, no gene assigned. added after the Biolog update (PR #149); seed:rxn05721;CMP_P Source
- H+ [extracellular] + CMP [extracellular] <=> CMP [cytoplasm] + H+ [cytoplasm]. CMP transport in/out via proton symport, no gene assigned. added after the Biolog update (PR #149); seed:rxn05525;CMP_P Source
- D-Glucosamine [extracellular] <=> D-Glucosamine [cytoplasm]. D-glucosamine transport via diffusion (extracellular to periplasm), no gene assigned. added after the Biolog update (PR #149); seed:rxn08593;D-Glucosamine_C Source
- 2-deoxy-D-ribose [extracellular] <=> 2-deoxy-D-ribose [cytoplasm]. 2-deoxy-D-ribose transport, encoded by HXT7 [YDR342C] or HXT4 [YHR092C]. added after the Biolog update (PR #149); 2-deoxy-D-ribose_C Source
- glycerone [extracellular] <=> glycerone [cytoplasm]. Dihydroxyacetone transport via facilitated diffusion, no gene assigned. added after the Biolog update (PR #149); seed:rxn05532;glycerone_C Source
- H+ [extracellular] + Ala-Leu [extracellular] <=> H+ [cytoplasm] + Ala-Leu [cytoplasm]. Ala-Leu transport via proton symport (extracellular to cytosol), encoded by DAL5 [YJR152W] or PTR2 [YKR093W]. added after the Biolog update (PR #149); Ala-Leu_N Source
- H+ [extracellular] + Ala-Gly [extracellular] <=> H+ [cytoplasm] + Ala-Gly [cytoplasm]. L-alanylglycine transport via proton antiport, encoded by DAL5 [YJR152W] or PTR2 [YKR093W]. added after the Biolog update (PR #149); seed:rxn12625;Ala-Gly_N Source
- N-acetyl-L-glutamate [extracellular] <=> N-acetyl-L-glutamate [cytoplasm]. N-acetyl-L-glutamate transport, no gene assigned. added after the Biolog update (PR #149); N-acetyl-L-glutamate_N Source
- H+ [extracellular] + lipoamide [extracellular] <=> H+ [cytoplasm] + lipoamide [cytoplasm]. Lipoamide transport via proton symport, no gene assigned. added after the Biolog update (PR #149); seed:rxn12577;lipoamide_S Source
- L-Methionine S-oxide [extracellular] <=> L-Methionine S-oxide [cytoplasm]. L-methionine S-oxide transport via diffusion (extracellular), no gene assigned. added after the Biolog update (PR #149); seed:rxn08915;L-Methionine S-oxide_S Source
- H+ [extracellular] + cysteamine [extracellular] <=> H+ [cytoplasm] + cysteamine [cytoplasm]. Cysteamine transport via proton antiport, no gene assigned. added after the Biolog update (PR #149); seed:rxn12622;cysteamine S-phosphate_P Source
- H+ [extracellular] + Ca(2+) [extracellular] <=> H+ [cytoplasm] + Ca(2+) [cytoplasm]. Ca(2+) transport, encoded by SMF1 [YOL122C]. added for BiomassUpdate (PR #174)
- chloride [extracellular] <=> chloride [cytoplasm]. chloride transport, encoded by BOR1 [YNL275W]. added for BiomassUpdate (PR #174)
- H+ [extracellular] + Cu2(+) [extracellular] <=> H+ [cytoplasm] + Cu2(+) [cytoplasm]. Cu2(+) transport, encoded by SMF1 [YOL122C]. added for BiomassUpdate (PR #174)
- H+ [extracellular] + Mn(2+) [extracellular] <=> H+ [cytoplasm] + Mn(2+) [cytoplasm]. Mn(2+) transport, encoded by ALR1 [YOL130W]. added for BiomassUpdate (PR #174)
- H+ [extracellular] + Zn(2+) [extracellular] <=> H+ [cytoplasm] + Zn(2+) [cytoplasm]. Zn(2+) transport, encoded by ZRT1 [YGL255W] or ZRT2 [YLR130C]. added for BiomassUpdate (PR #174)
- H+ [extracellular] + Mg(2+) [extracellular] <=> H+ [cytoplasm] + Mg(2+) [cytoplasm]. Mg(2+) transport, encoded by HIP1 [YGR191W] or ALR1 [YOL130W]. added for BiomassUpdate (PR #174)
- ethyl hexanoate [cytoplasm] <=> ethyl hexanoate [extracellular]. ethyl hexanoate transport, no gene assigned. added for FA ester pathways (PR #190)
- ethyl octanoate [cytoplasm] <=> ethyl octanoate [extracellular]. ethyl octanoate transport, no gene assigned. added for FA ester pathways (PR #190)
- ethyl butanoate [cytoplasm] <=> ethyl butanoate [extracellular]. ethyl butanoate transport, no gene assigned. added for FA ester pathways (PR #190)
- hexyl acetate [cytoplasm] => hexyl acetate [extracellular]. hexyl acetate transport, no gene assigned. added for FA ester pathways (PR #190)
- ethyl decanoate [cytoplasm] => ethyl decanoate [extracellular]. ethyl decanoate transport, no gene assigned. added for FA ester pathways (PR #190)
- propanal [cytoplasm] <=> propanal [extracellular]. propanal transport, cytosol, no gene assigned. added for FA ester pathways (PR #190)
- propanol [cytoplasm] <=> propanol [extracellular]. 1-propyl alcohol transport, cytosol, no gene assigned. added for FA ester pathways (PR #190)
- methional [cytoplasm] <=> methional [extracellular]. methional transport, cytosol, no gene assigned. added for FA ester pathways (PR #190)
- methionol [cytoplasm] <=> methionol [extracellular]. methionol transport, cytosol, no gene assigned. added for FA ester pathways (PR #190)
- (4-hydroxyphenyl)acetaldehyde [cytoplasm] <=> (4-hydroxyphenyl)acetaldehyde [extracellular]. (4-hydroxyphenyl)acetaldehyde transport, cytosol, no gene assigned. added for FA ester pathways (PR #190)
- tyrosol [cytoplasm] <=> tyrosol [extracellular]. tyrosol transport, cytosol, no gene assigned. added for FA ester pathways (PR #190)
- tyrosyl acetate [cytoplasm] => tyrosyl acetate [extracellular]. tyrosyl acetate transport, no gene assigned. added for FA ester pathways (PR #190)
- methionyl acetate [cytoplasm] => methionyl acetate [extracellular]. methionyl acetate transport, no gene assigned. added for FA ester pathways (PR #190)
- propyl acetate [cytoplasm] => propyl acetate [extracellular]. propyl acetate transport, no gene assigned. added for FA ester pathways (PR #190)
- ethyl (2S)-lactate [cytoplasm] <=> ethyl (2S)-lactate [extracellular]. ethyl-(2S)-lactate transport, no gene assigned. Volatile esters and polyphosphate curation (PR #337)
- ethyl (2R)-lactate [cytoplasm] <=> ethyl (2R)-lactate [extracellular]. ethyl-(2R)-lactate transport, no gene assigned. Volatile esters and polyphosphate curation (PR #337)
- diethyl succinate [cytoplasm] <=> diethyl succinate [extracellular]. diethyl-succinate transport, no gene assigned. Volatile esters and polyphosphate curation (PR #337)
- monoethyl succinate [cytoplasm] <=> monoethyl succinate [extracellular]. monoethyl-succinate transport, no gene assigned. Volatile esters and polyphosphate curation (PR #337)
- ethyl benzoate [cytoplasm] <=> ethyl benzoate [extracellular]. ethyl-benzoate transport, no gene assigned. Volatile esters and polyphosphate curation (PR #337)
- ethyl pyruvate [cytoplasm] <=> ethyl pyruvate [extracellular]. ethyl-pyruvate transport, no gene assigned. Volatile esters and polyphosphate curation (PR #337)
- benzyl acetate [cytoplasm] <=> benzyl acetate [extracellular]. benzyl-acetate transport, no gene assigned. Volatile esters and polyphosphate curation (PR #337)
- ethyl isobutyrate [cytoplasm] <=> ethyl isobutyrate [extracellular]. ethyl-isobutyrate transport, no gene assigned. Volatile esters and polyphosphate curation (PR #337)
- ethyl 2-methylbutyrate [cytoplasm] <=> ethyl 2-methylbutyrate [extracellular]. ethyl-2-methylbutyrate transport, no gene assigned. Volatile esters and polyphosphate curation (PR #337)
- glycerol [extracellular] + H+ [extracellular] => glycerol [cytoplasm] + H+ [cytoplasm]. glycerol transport, encoded by STL1 [YDR536W] or GUP1 [YGL084C] or GUP2 [YPL189W]. PMID 15703210, 21623372.
- glycerol [cytoplasm] => glycerol [extracellular]. glycerol transport via channel, encoded by AQY3 [YFL054C] or FPS1 [YLL043W].